One subsystem of wProt1 (hongzhonglu/digital_cell_course), a genome-scale metabolic model of Saccharomyces cerevisiae S288C: 778 reactions and 41 genes (part 3 of 8).
The model file names no subsystems; reactions are grouped by the subsystem or pathway that their identifiers have in BiGG, VMH, KEGG or MetaCyc, so a group may be only a fragment of its pathway.

- H2O [vacuolar membrane] + 1-acyl-sn-glycerol 3-phosphate (16:1) [vacuolar membrane] + 2.87346e-06 prot_Q05521 [cytoplasm] => phosphate [vacuolar membrane] + 1-monoglyceride (16:1) [vacuolar membrane]. lysoPA phosphatase (16:1), vacuolar membrane (No1), encoded by DPP1.
- H2O [vacuolar membrane] + 1-acyl-sn-glycerol 3-phosphate (18:0) [vacuolar membrane] + 2.87346e-06 prot_Q05521 [cytoplasm] => phosphate [vacuolar membrane] + 1-monoglyceride (18:0) [vacuolar membrane]. lysoPA phosphatase (18:0), vacuolar membrane (No1), encoded by DPP1.
- H2O [vacuolar membrane] + 1-acyl-sn-glycerol 3-phosphate (18:1) [vacuolar membrane] + 2.87346e-06 prot_Q05521 [cytoplasm] => phosphate [vacuolar membrane] + 1-monoglyceride (18:1) [vacuolar membrane]. lysoPA phosphatase (18:1), vacuolar membrane (No1), encoded by DPP1.
- triglyceride (1-16:0, 2-16:1, 3-16:0) + H2O => pmet_r_3264 in the lipid particle. TAG lipase (1-16:0, 2-16:1, 3-16:0), lipid particle (arm), encoded by LDH1 or TGL4 or TGL3 or TGL5 or ATG15.
- triglyceride (1-16:0, 2-16:1, 3-16:1) + H2O => pmet_r_3265 in the lipid particle. TAG lipase (1-16:0, 2-16:1, 3-16:1), lipid particle (arm), encoded by LDH1 or TGL4 or TGL3 or TGL5.
- triglyceride (1-16:0, 2-16:1, 3-18:0) + H2O => pmet_r_3266 in the lipid particle. TAG lipase (1-16:0, 2-16:1, 3-18:0), lipid particle (arm), encoded by LDH1 or TGL4 or TGL3 or TGL5.
- triglyceride (1-16:0, 2-16:1, 3-18:1) + H2O => pmet_r_3267 in the lipid particle. TAG lipase (1-16:0, 2-16:1, 3-18:1), lipid particle (arm), encoded by LDH1 or TGL4 or TGL3 or TGL5.
- triglyceride (1-16:1, 2-16:1, 3-16:0) + H2O => pmet_r_3268 in the lipid particle. TAG lipase (1-16:1, 2-16:1, 3-16:0), lipid particle (arm), encoded by LDH1 or TGL4 or TGL3 or TGL5.
- triglyceride (1-16:1, 2-16:1, 3-16:1) + H2O => pmet_r_3269 in the lipid particle. TAG lipase (1-16:1, 2-16:1, 3-16:1), lipid particle (arm), encoded by LDH1 or TGL4 or TGL3 or TGL5.
- triglyceride (1-16:1, 2-16:1, 3-18:0) + H2O => pmet_r_3270 in the lipid particle. TAG lipase (1-16:1, 2-16:1, 3-18:0), lipid particle (arm), encoded by LDH1 or TGL4 or TGL3 or TGL5.
- triglyceride (1-16:1, 2-16:1, 3-18:1) + H2O => pmet_r_3271 in the lipid particle. TAG lipase (1-16:1, 2-16:1, 3-18:1), lipid particle (arm), encoded by LDH1 or TGL4 or TGL3 or TGL5.
- triglyceride (1-18:0, 2-16:1, 3-16:0) + H2O => pmet_r_3272 in the lipid particle. TAG lipase (1-18:0, 2-16:1, 3-16:0), lipid particle (arm), encoded by LDH1 or TGL4 or TGL3 or TGL5.
- triglyceride (1-18:0, 2-16:1, 3-16:1) + H2O => pmet_r_3273 in the lipid particle. TAG lipase (1-18:0, 2-16:1, 3-16:1), lipid particle (arm), encoded by LDH1 or TGL4 or TGL3 or TGL5.
- triglyceride (1-18:0, 2-16:1, 3-18:0) + H2O => pmet_r_3274 in the lipid particle. TAG lipase (1-18:0, 2-16:1, 3-18:0), lipid particle (arm), encoded by LDH1 or TGL4 or TGL3 or TGL5.
- triglyceride (1-18:0, 2-16:1, 3-18:1) + H2O => pmet_r_3275 in the lipid particle. TAG lipase (1-18:0, 2-16:1, 3-18:1), lipid particle (arm), encoded by LDH1 or TGL4 or TGL3 or TGL5.
- triglyceride (1-18:1, 2-16:1, 3-16:0) + H2O => pmet_r_3276 in the lipid particle. TAG lipase (1-18:1, 2-16:1, 3-16:0), lipid particle (arm), encoded by LDH1 or TGL4 or TGL3 or TGL5.
- triglyceride (1-18:1, 2-16:1, 3-16:1) + H2O => pmet_r_3277 in the lipid particle. TAG lipase (1-18:1, 2-16:1, 3-16:1), lipid particle (arm), encoded by LDH1 or TGL4 or TGL3 or TGL5.
- triglyceride (1-18:1, 2-16:1, 3-18:0) + H2O => pmet_r_3278 in the lipid particle. TAG lipase (1-18:1, 2-16:1, 3-18:0), lipid particle (arm), encoded by LDH1 or TGL4 or TGL3 or TGL5.
- triglyceride (1-18:1, 2-16:1, 3-18:1) + H2O => pmet_r_3279 in the lipid particle. TAG lipase (1-18:1, 2-16:1, 3-18:1), lipid particle (arm), encoded by LDH1 or TGL4 or TGL3 or TGL5.
- triglyceride (1-16:0, 2-18:1, 3-16:0) + H2O => pmet_r_3280 in the lipid particle. TAG lipase (1-16:0, 2-18:1, 3-16:0), lipid particle (arm), encoded by LDH1 or TGL4 or TGL3 or TGL5.
- triglyceride (1-16:0, 2-18:1, 3-16:1) + H2O => pmet_r_3281 in the lipid particle. TAG lipase (1-16:0, 2-18:1, 3-16:1), lipid particle (arm), encoded by LDH1 or TGL4 or TGL3 or TGL5.
- triglyceride (1-16:0, 2-18:1, 3-18:0) + H2O => pmet_r_3282 in the lipid particle. TAG lipase (1-16:0, 2-18:1, 3-18:0), lipid particle (arm), encoded by LDH1 or TGL4 or TGL3 or TGL5.
- triglyceride (1-16:0, 2-18:1, 3-18:1) + H2O => pmet_r_3283 in the lipid particle. TAG lipase (1-16:0, 2-18:1, 3-18:1), lipid particle (arm), encoded by LDH1 or TGL4 or TGL3 or TGL5.
- triglyceride (1-16:1, 2-18:1, 3-16:0) + H2O => pmet_r_3284 in the lipid particle. TAG lipase (1-16:1, 2-18:1, 3-16:0), lipid particle (arm), encoded by LDH1 or TGL4 or TGL3 or TGL5.
- triglyceride (1-16:1, 2-18:1, 3-16:1) + H2O => pmet_r_3285 in the lipid particle. TAG lipase (1-16:1, 2-18:1, 3-16:1), lipid particle (arm), encoded by LDH1 or TGL4 or TGL3 or TGL5.
- triglyceride (1-16:1, 2-18:1, 3-18:0) + H2O => pmet_r_3286 in the lipid particle. TAG lipase (1-16:1, 2-18:1, 3-18:0), lipid particle (arm), encoded by LDH1 or TGL4 or TGL3 or TGL5.
- triglyceride (1-16:1, 2-18:1, 3-18:1) + H2O => pmet_r_3287 in the lipid particle. TAG lipase (1-16:1, 2-18:1, 3-18:1), lipid particle (arm), encoded by LDH1 or TGL4 or TGL3 or TGL5.
- triglyceride (1-18:0, 2-18:1, 3-16:0) + H2O => pmet_r_3288 in the lipid particle. TAG lipase (1-18:0, 2-18:1, 3-16:0), lipid particle (arm), encoded by LDH1 or TGL4 or TGL3 or TGL5.
- triglyceride (1-18:0, 2-18:1, 3-16:1) + H2O => pmet_r_3289 in the lipid particle. TAG lipase (1-18:0, 2-18:1, 3-16:1), lipid particle (arm), encoded by LDH1 or TGL4 or TGL3 or TGL5.
- triglyceride (1-18:0, 2-18:1, 3-18:0) + H2O => pmet_r_3290 in the lipid particle. TAG lipase (1-18:0, 2-18:1, 3-18:0), lipid particle (arm), encoded by LDH1 or TGL4 or TGL3 or TGL5.
- triglyceride (1-18:0, 2-18:1, 3-18:1) + H2O => pmet_r_3291 in the lipid particle. TAG lipase (1-18:0, 2-18:1, 3-18:1), lipid particle (arm), encoded by LDH1 or TGL4 or TGL3 or TGL5.
- triglyceride (1-18:1, 2-18:1, 3-16:0) + H2O => pmet_r_3292 in the lipid particle. TAG lipase (1-18:1, 2-18:1, 3-16:0), lipid particle (arm), encoded by LDH1 or TGL4 or TGL3 or TGL5.
- triglyceride (1-18:1, 2-18:1, 3-16:1) + H2O => pmet_r_3293 in the lipid particle. TAG lipase (1-18:1, 2-18:1, 3-16:1), lipid particle (arm), encoded by LDH1 or TGL4 or TGL3 or TGL5.
- triglyceride (1-18:1, 2-18:1, 3-18:0) + H2O => pmet_r_3294 in the lipid particle. TAG lipase (1-18:1, 2-18:1, 3-18:0), lipid particle (arm), encoded by LDH1 or TGL4 or TGL3 or TGL5.
- triglyceride (1-18:1, 2-18:1, 3-18:1) + H2O => pmet_r_3295 in the lipid particle. TAG lipase (1-18:1, 2-18:1, 3-18:1), lipid particle (arm), encoded by LDH1 or TGL4 or TGL3 or TGL5.
- H2O [lipid particle] + phosphatidylcholine (1-16:0, 2-16:1) [lipid particle] + 2.25836e-05 prot_P36165 [cytoplasm] => H+ [lipid particle] + palmitoleate [lipid particle] + 1-acylglycerophosphocholine (16:0) [lipid particle]. PC phospholipase A2 (1-16:0, 2-16:1), lipid particle (No1), encoded by TGL4.
- H2O [lipid particle] + phosphatidylcholine (1-16:1, 2-16:1) [lipid particle] + 2.25836e-05 prot_P36165 [cytoplasm] => H+ [lipid particle] + palmitoleate [lipid particle] + 1-acylglycerophosphocholine (16:1) [lipid particle]. PC phospholipase A2 (1-16:1, 2-16:1), lipid particle (No1), encoded by TGL4.
- H2O [lipid particle] + phosphatidylcholine (1-18:0, 2-16:1) [lipid particle] + 2.25836e-05 prot_P36165 [cytoplasm] => H+ [lipid particle] + palmitoleate [lipid particle] + 1-acylglycerophosphocholine (18:0) [lipid particle]. PC phospholipase A2 (1-18:0, 2-16:1), lipid particle (No1), encoded by TGL4.
- H2O [lipid particle] + phosphatidylcholine (1-18:1, 2-16:1) [lipid particle] + 2.25836e-05 prot_P36165 [cytoplasm] => H+ [lipid particle] + palmitoleate [lipid particle] + 1-acylglycerophosphocholine (18:1) [lipid particle]. PC phospholipase A2 (1-18:1, 2-16:1), lipid particle (No1), encoded by TGL4.
- H2O [lipid particle] + phosphatidylcholine (1-16:0, 2-18:1) [lipid particle] + 2.25836e-05 prot_P36165 [cytoplasm] => H+ [lipid particle] + oleate [lipid particle] + 1-acylglycerophosphocholine (16:0) [lipid particle]. PC phospholipase A2 (1-16:0, 2-18:1), lipid particle (No1), encoded by TGL4.
- H2O [lipid particle] + phosphatidylcholine (1-16:1, 2-18:1) [lipid particle] + 2.25836e-05 prot_P36165 [cytoplasm] => H+ [lipid particle] + oleate [lipid particle] + 1-acylglycerophosphocholine (16:1) [lipid particle]. PC phospholipase A2 (1-16:1, 2-18:1), lipid particle (No1), encoded by TGL4.
- H2O [lipid particle] + phosphatidylcholine (1-18:0, 2-18:1) [lipid particle] + 2.25836e-05 prot_P36165 [cytoplasm] => H+ [lipid particle] + oleate [lipid particle] + 1-acylglycerophosphocholine (18:0) [lipid particle]. PC phospholipase A2 (1-18:0, 2-18:1), lipid particle (No1), encoded by TGL4.
- H2O [lipid particle] + phosphatidylcholine (1-18:1, 2-18:1) [lipid particle] + 2.25836e-05 prot_P36165 [cytoplasm] => H+ [lipid particle] + oleate [lipid particle] + 1-acylglycerophosphocholine (18:1) [lipid particle]. PC phospholipase A2 (1-18:1, 2-18:1), lipid particle (No1), encoded by TGL4.
- H2O [lipid particle] + phosphatidylethanolamine (1-16:0, 2-16:1) [lipid particle] + 2.25836e-05 prot_P36165 [cytoplasm] => H+ [lipid particle] + palmitoleate [lipid particle] + 1-acylglycerophosphoethanolamine (16:0) [lipid particle]. PE phospholipase A2 (1-16:0, 2-16:1), lipid particle (No1), encoded by TGL4.
- H2O [lipid particle] + phosphatidylethanolamine (1-16:1, 2-16:1) [lipid particle] + 2.25836e-05 prot_P36165 [cytoplasm] => H+ [lipid particle] + palmitoleate [lipid particle] + 1-acylglycerophosphoethanolamine (16:1) [lipid particle]. PE phospholipase A2 (1-16:1, 2-16:1), lipid particle (No1), encoded by TGL4.
- H2O [lipid particle] + phosphatidylethanolamine (1-18:0, 2-16:1) [lipid particle] + 2.25836e-05 prot_P36165 [cytoplasm] => H+ [lipid particle] + palmitoleate [lipid particle] + 1-acylglycerophosphoethanolamine (18:0) [lipid particle]. PE phospholipase A2 (1-18:0, 2-16:1), lipid particle (No1), encoded by TGL4.
- H2O [lipid particle] + phosphatidylethanolamine (1-18:1, 2-16:1) [lipid particle] + 2.25836e-05 prot_P36165 [cytoplasm] => H+ [lipid particle] + palmitoleate [lipid particle] + 1-acylglycerophosphoethanolamine (18:1) [lipid particle]. PE phospholipase A2 (1-18:1, 2-16:1), lipid particle (No1), encoded by TGL4.
- H2O [lipid particle] + phosphatidylethanolamine (1-16:0, 2-18:1) [lipid particle] + 2.25836e-05 prot_P36165 [cytoplasm] => H+ [lipid particle] + oleate [lipid particle] + 1-acylglycerophosphoethanolamine (16:0) [lipid particle]. PE phospholipase A2 (1-16:0, 2-18:1), lipid particle (No1), encoded by TGL4.
- H2O [lipid particle] + phosphatidylethanolamine (1-16:1, 2-18:1) [lipid particle] + 2.25836e-05 prot_P36165 [cytoplasm] => H+ [lipid particle] + oleate [lipid particle] + 1-acylglycerophosphoethanolamine (16:1) [lipid particle]. PE phospholipase A2 (1-16:1, 2-18:1), lipid particle (No1), encoded by TGL4.
- H2O [lipid particle] + phosphatidylethanolamine (1-18:0, 2-18:1) [lipid particle] + 2.25836e-05 prot_P36165 [cytoplasm] => H+ [lipid particle] + oleate [lipid particle] + 1-acylglycerophosphoethanolamine (18:0) [lipid particle]. PE phospholipase A2 (1-18:0, 2-18:1), lipid particle (No1), encoded by TGL4.
- H2O [lipid particle] + phosphatidylethanolamine (1-18:1, 2-18:1) [lipid particle] + 2.25836e-05 prot_P36165 [cytoplasm] => H+ [lipid particle] + oleate [lipid particle] + 1-acylglycerophosphoethanolamine (18:1) [lipid particle]. PE phospholipase A2 (1-18:1, 2-18:1), lipid particle (No1), encoded by TGL4.
- FAD [mitochondrion] + glycerol 3-phosphate [mitochondrion] + 8.34168e-06 prot_P32191 [cytoplasm] => dihydroxyacetone phosphate [mitochondrion] + FADH2 [mitochondrion]. glycerol-3-phosphate dehydrogenase (fad) (No1), encoded by GUT2.
- dihydroxyacetone phosphate [mitochondrion] + H+ [mitochondrion] + NADH [mitochondrion] + 2.45821e-06 prot_P41911 [cytoplasm] => glycerol 3-phosphate [mitochondrion] + NAD [mitochondrion]. glycerol-3-phosphate dehydrogenase (NAD) (No1), encoded by GPD2.
- phosphatidate (1-16:0, 2-16:1) [mitochondrial membrane] + CTP [mitochondrial membrane] + H+ [mitochondrial membrane] + 3.1141e-05 prot_P38221 [cytoplasm] => diphosphate [mitochondrial membrane] + CDP-diacylglycerol (1-16:0, 2-16:1) [mitochondrial membrane]. CDP-diacylglycerol synthase (1-16:0, 2-16:1), mitochondrial membrane (No1), encoded by CDS1.
- CDP-diacylglycerol (1-16:0, 2-16:1) [mitochondrial membrane] + glycerol 3-phosphate [mitochondrial membrane] + 0.000118708 prot_P25578 [cytoplasm] => H+ [mitochondrial membrane] + CMP [mitochondrial membrane] + 3-(3-sn-phosphatidyl)-sn-glycerol 1-phosphate (1-16:0, 2-16:1) [mitochondrial membrane]. phosphatidylglycerolphosphate synthase (1-16:0, 2-16:1), mitochondrial membrane (No1), encoded by PGS1.
- 3-(3-sn-phosphatidyl)-sn-glycerol 1-phosphate (1-16:0, 2-16:1) [mitochondrial membrane] + H2O [mitochondrial membrane] + 1.15741e-05 prot_P38812 [cytoplasm] => phosphatidylglycerol (1-16:0, 2-16:1) [mitochondrial membrane] + phosphate [mitochondrial membrane]. PGP phosphatase (1-16:0, 2-16:1), mitochondrial membrane (No1), encoded by GEP4.
- CDP-diacylglycerol (1-16:0, 2-16:1) [mitochondrial membrane] + phosphatidylglycerol (1-16:0, 2-16:1) [mitochondrial membrane] + 0.135369 prot_Q07560 [cytoplasm] => H+ [mitochondrial membrane] + CMP [mitochondrial membrane] + cardiolipin (1-16:0, 2-16:1, 3-16:0, 4-16:1) [mitochondrial membrane]. CL synthase (1-16:0, 2-16:1, 3-16:0, 4-16:1), mitochondrial membrane (No1), encoded by CRD1.
- H2O [mitochondrial membrane] + cardiolipin (1-16:0, 2-16:1, 3-16:0, 4-16:1) [mitochondrial membrane] + 1.72533e-06 prot_P53264 [cytoplasm] => H+ [mitochondrial membrane] + monolysocardiolipin (2-16:1, 3-16:0, 4-16:1) [mitochondrial membrane] + palmitate [mitochondrial membrane]. CL (1-16:0, 2-16:1, 3-16:0, 4-16:1) phospholipase (1-position), mitochondrial membrane (No1), encoded by CLD1.
- monolysocardiolipin (2-16:1, 3-16:0, 4-16:1) [mitochondrial membrane] + phosphatidylcholine (1-16:0, 2-16:1) [mitochondrial membrane] + 8.23045e-06 prot_Q06510 [cytoplasm] => cardiolipin (1-16:1, 2-16:1, 3-16:0, 4-16:1) [mitochondrial membrane] + 1-acylglycerophosphocholine (16:0) [mitochondrial membrane]. MLCL (2-16:1, 3-16:0, 4-16:1):PC (1-16:0, 2-16:1) acyltransferase, mitochondrial membrane (No1), encoded by TAZ1.
- H2O [mitochondrial membrane] + cardiolipin (1-16:1, 2-16:1, 3-16:0, 4-16:1) [mitochondrial membrane] + 1.72533e-06 prot_P53264 [cytoplasm] => H+ [mitochondrial membrane] + palmitate [mitochondrial membrane] + monolysocardiolipin (1-16:1, 2-16:1, 4-16:1) [mitochondrial membrane]. CL (1-16:1, 2-16:1, 3-16:0, 4-16:1) phospholipase (3-position), mitochondrial membrane (No1), encoded by CLD1.
- monolysocardiolipin (1-16:1, 2-16:1, 4-16:1) [mitochondrial membrane] + phosphatidylcholine (1-16:0, 2-16:1) [mitochondrial membrane] + 8.23045e-06 prot_Q06510 [cytoplasm] => cardiolipin (1-16:1, 2-16:1, 3-16:1, 4-16:1) [mitochondrial membrane] + 1-acylglycerophosphocholine (16:0) [mitochondrial membrane]. MLCL (1-16:1, 2-16:1, 4-16:1):PC (1-16:0, 2-16:1) acyltransferase, mitochondrial membrane (No1), encoded by TAZ1.
- cardiolipin (1-16:1, 2-16:1, 3-16:1, 4-16:1) [mitochondrial membrane] + 1-acylglycerophosphocholine (16:0) [mitochondrial membrane] + 8.23045e-06 prot_Q06510 [cytoplasm] => monolysocardiolipin (2-16:1, 3-16:1, 4-16:1) [mitochondrial membrane] + phosphatidylcholine (1-16:0, 2-16:1) [mitochondrial membrane]. MLCL (2-16:1, 3-16:1, 4-16:1):PC (1-16:0, 2-16:1) acyltransferase, mitochondrial membrane (reversible) (No1), encoded by TAZ1.
- monolysocardiolipin (2-16:1, 3-16:1, 4-16:1) [mitochondrial membrane] + phosphatidylcholine (1-16:0, 2-16:1) [mitochondrial membrane] + 8.23045e-06 prot_Q06510 [cytoplasm] => cardiolipin (1-16:1, 2-16:1, 3-16:1, 4-16:1) [mitochondrial membrane] + 1-acylglycerophosphocholine (16:0) [mitochondrial membrane]. MLCL (2-16:1, 3-16:1, 4-16:1):PC (1-16:0, 2-16:1) acyltransferase, mitochondrial membrane (No1), encoded by TAZ1.
- cardiolipin (1-16:1, 2-16:1, 3-16:1, 4-16:1) [mitochondrial membrane] + 1-acylglycerophosphocholine (16:1) [mitochondrial membrane] + 8.23045e-06 prot_Q06510 [cytoplasm] => monolysocardiolipin (2-16:1, 3-16:1, 4-16:1) [mitochondrial membrane] + phosphatidylcholine (1-16:1, 2-16:1) [mitochondrial membrane]. MLCL (2-16:1, 3-16:1, 4-16:1):PC (1-16:1, 2-16:1) acyltransferase, mitochondrial membrane (reversible) (No1), encoded by TAZ1.
- monolysocardiolipin (2-16:1, 3-16:1, 4-16:1) [mitochondrial membrane] + phosphatidylcholine (1-16:1, 2-16:1) [mitochondrial membrane] + 8.23045e-06 prot_Q06510 [cytoplasm] => cardiolipin (1-16:1, 2-16:1, 3-16:1, 4-16:1) [mitochondrial membrane] + 1-acylglycerophosphocholine (16:1) [mitochondrial membrane]. MLCL (2-16:1, 3-16:1, 4-16:1):PC (1-16:1, 2-16:1) acyltransferase, mitochondrial membrane (No1), encoded by TAZ1.
- cardiolipin (1-16:1, 2-16:1, 3-16:1, 4-16:1) [mitochondrial membrane] + 1-acylglycerophosphocholine (18:0) [mitochondrial membrane] + 8.23045e-06 prot_Q06510 [cytoplasm] => monolysocardiolipin (2-16:1, 3-16:1, 4-16:1) [mitochondrial membrane] + phosphatidylcholine (1-18:0, 2-16:1) [mitochondrial membrane]. MLCL (2-16:1, 3-16:1, 4-16:1):PC (1-18:0, 2-16:1) acyltransferase, mitochondrial membrane (reversible) (No1), encoded by TAZ1.
- monolysocardiolipin (2-16:1, 3-16:1, 4-16:1) [mitochondrial membrane] + phosphatidylcholine (1-18:0, 2-16:1) [mitochondrial membrane] + 8.23045e-06 prot_Q06510 [cytoplasm] => cardiolipin (1-16:1, 2-16:1, 3-16:1, 4-16:1) [mitochondrial membrane] + 1-acylglycerophosphocholine (18:0) [mitochondrial membrane]. MLCL (2-16:1, 3-16:1, 4-16:1):PC (1-18:0, 2-16:1) acyltransferase, mitochondrial membrane (No1), encoded by TAZ1.
- cardiolipin (1-16:1, 2-16:1, 3-16:1, 4-16:1) [mitochondrial membrane] + 1-acylglycerophosphocholine (18:1) [mitochondrial membrane] + 8.23045e-06 prot_Q06510 [cytoplasm] => monolysocardiolipin (2-16:1, 3-16:1, 4-16:1) [mitochondrial membrane] + phosphatidylcholine (1-18:1, 2-16:1) [mitochondrial membrane]. MLCL (2-16:1, 3-16:1, 4-16:1):PC (1-18:1, 2-16:1) acyltransferase, mitochondrial membrane (reversible) (No1), encoded by TAZ1.
- monolysocardiolipin (2-16:1, 3-16:1, 4-16:1) [mitochondrial membrane] + phosphatidylcholine (1-18:1, 2-16:1) [mitochondrial membrane] + 8.23045e-06 prot_Q06510 [cytoplasm] => cardiolipin (1-16:1, 2-16:1, 3-16:1, 4-16:1) [mitochondrial membrane] + 1-acylglycerophosphocholine (18:1) [mitochondrial membrane]. MLCL (2-16:1, 3-16:1, 4-16:1):PC (1-18:1, 2-16:1) acyltransferase, mitochondrial membrane (No1), encoded by TAZ1.
- cardiolipin (1-16:1, 2-16:1, 3-16:1, 4-16:1) [mitochondrial membrane] + 1-acylglycerophosphocholine (16:0) [mitochondrial membrane] + 8.23045e-06 prot_Q06510 [cytoplasm] => monolysocardiolipin (1-16:1, 2-16:1, 4-16:1) [mitochondrial membrane] + phosphatidylcholine (1-16:0, 2-16:1) [mitochondrial membrane]. MLCL (1-16:1, 2-16:1, 4-16:1):PC (1-16:0, 2-16:1) acyltransferase, mitochondrial membrane (reversible) (No1), encoded by TAZ1.
- monolysocardiolipin (1-16:1, 2-16:1, 4-16:1) [mitochondrial membrane] + phosphatidylcholine (1-16:1, 2-16:1) [mitochondrial membrane] + 8.23045e-06 prot_Q06510 [cytoplasm] => cardiolipin (1-16:1, 2-16:1, 3-16:1, 4-16:1) [mitochondrial membrane] + 1-acylglycerophosphocholine (16:1) [mitochondrial membrane]. MLCL (1-16:1, 2-16:1, 4-16:1):PC (1-16:1, 2-16:1) acyltransferase, mitochondrial membrane (No1), encoded by TAZ1.
- cardiolipin (1-16:1, 2-16:1, 3-16:1, 4-16:1) [mitochondrial membrane] + 1-acylglycerophosphocholine (16:1) [mitochondrial membrane] + 8.23045e-06 prot_Q06510 [cytoplasm] => monolysocardiolipin (1-16:1, 2-16:1, 4-16:1) [mitochondrial membrane] + phosphatidylcholine (1-16:1, 2-16:1) [mitochondrial membrane]. MLCL (1-16:1, 2-16:1, 4-16:1):PC (1-16:1, 2-16:1) acyltransferase, mitochondrial membrane (reversible) (No1), encoded by TAZ1.
- monolysocardiolipin (1-16:1, 2-16:1, 4-16:1) [mitochondrial membrane] + phosphatidylcholine (1-18:0, 2-16:1) [mitochondrial membrane] + 8.23045e-06 prot_Q06510 [cytoplasm] => cardiolipin (1-16:1, 2-16:1, 3-16:1, 4-16:1) [mitochondrial membrane] + 1-acylglycerophosphocholine (18:0) [mitochondrial membrane]. MLCL (1-16:1, 2-16:1, 4-16:1):PC (1-18:0, 2-16:1) acyltransferase, mitochondrial membrane (No1), encoded by TAZ1.
- cardiolipin (1-16:1, 2-16:1, 3-16:1, 4-16:1) [mitochondrial membrane] + 1-acylglycerophosphocholine (18:0) [mitochondrial membrane] + 8.23045e-06 prot_Q06510 [cytoplasm] => monolysocardiolipin (1-16:1, 2-16:1, 4-16:1) [mitochondrial membrane] + phosphatidylcholine (1-18:0, 2-16:1) [mitochondrial membrane]. MLCL (1-16:1, 2-16:1, 4-16:1):PC (1-18:0, 2-16:1) acyltransferase, mitochondrial membrane (reversible) (No1), encoded by TAZ1.
- monolysocardiolipin (1-16:1, 2-16:1, 4-16:1) [mitochondrial membrane] + phosphatidylcholine (1-18:1, 2-16:1) [mitochondrial membrane] + 8.23045e-06 prot_Q06510 [cytoplasm] => cardiolipin (1-16:1, 2-16:1, 3-16:1, 4-16:1) [mitochondrial membrane] + 1-acylglycerophosphocholine (18:1) [mitochondrial membrane]. MLCL (1-16:1, 2-16:1, 4-16:1):PC (1-18:1, 2-16:1) acyltransferase, mitochondrial membrane (No1), encoded by TAZ1.
- cardiolipin (1-16:1, 2-16:1, 3-16:1, 4-16:1) [mitochondrial membrane] + 1-acylglycerophosphocholine (18:1) [mitochondrial membrane] + 8.23045e-06 prot_Q06510 [cytoplasm] => monolysocardiolipin (1-16:1, 2-16:1, 4-16:1) [mitochondrial membrane] + phosphatidylcholine (1-18:1, 2-16:1) [mitochondrial membrane]. MLCL (1-16:1, 2-16:1, 4-16:1):PC (1-18:1, 2-16:1) acyltransferase, mitochondrial membrane (reversible) (No1), encoded by TAZ1.
- monolysocardiolipin (1-16:1, 2-16:1, 4-16:1) [mitochondrial membrane] + phosphatidylcholine (1-16:0, 2-18:1) [mitochondrial membrane] + 8.23045e-06 prot_Q06510 [cytoplasm] => cardiolipin (1-16:1, 2-16:1, 3-18:1, 4-16:1) [mitochondrial membrane] + 1-acylglycerophosphocholine (16:0) [mitochondrial membrane]. MLCL (1-16:1, 2-16:1, 4-16:1):PC (1-16:0, 2-18:1) acyltransferase, mitochondrial membrane (No1), encoded by TAZ1.
- cardiolipin (1-16:1, 2-16:1, 3-18:1, 4-16:1) [mitochondrial membrane] + 1-acylglycerophosphocholine (16:0) [mitochondrial membrane] + 8.23045e-06 prot_Q06510 [cytoplasm] => monolysocardiolipin (2-16:1, 3-18:1, 4-16:1) [mitochondrial membrane] + phosphatidylcholine (1-16:0, 2-16:1) [mitochondrial membrane]. MLCL (2-16:1, 3-18:1, 4-16:1):PC (1-16:0, 2-16:1) acyltransferase, mitochondrial membrane (reversible) (No1), encoded by TAZ1.
- monolysocardiolipin (2-16:1, 3-18:1, 4-16:1) [mitochondrial membrane] + phosphatidylcholine (1-16:0, 2-16:1) [mitochondrial membrane] + 8.23045e-06 prot_Q06510 [cytoplasm] => cardiolipin (1-16:1, 2-16:1, 3-18:1, 4-16:1) [mitochondrial membrane] + 1-acylglycerophosphocholine (16:0) [mitochondrial membrane]. MLCL (2-16:1, 3-18:1, 4-16:1):PC (1-16:0, 2-16:1) acyltransferase, mitochondrial membrane (No1), encoded by TAZ1.
- cardiolipin (1-16:1, 2-16:1, 3-18:1, 4-16:1) [mitochondrial membrane] + 1-acylglycerophosphocholine (16:1) [mitochondrial membrane] + 8.23045e-06 prot_Q06510 [cytoplasm] => monolysocardiolipin (2-16:1, 3-18:1, 4-16:1) [mitochondrial membrane] + phosphatidylcholine (1-16:1, 2-16:1) [mitochondrial membrane]. MLCL (2-16:1, 3-18:1, 4-16:1):PC (1-16:1, 2-16:1) acyltransferase, mitochondrial membrane (reversible) (No1), encoded by TAZ1.
- monolysocardiolipin (2-16:1, 3-18:1, 4-16:1) [mitochondrial membrane] + phosphatidylcholine (1-16:1, 2-16:1) [mitochondrial membrane] + 8.23045e-06 prot_Q06510 [cytoplasm] => cardiolipin (1-16:1, 2-16:1, 3-18:1, 4-16:1) [mitochondrial membrane] + 1-acylglycerophosphocholine (16:1) [mitochondrial membrane]. MLCL (2-16:1, 3-18:1, 4-16:1):PC (1-16:1, 2-16:1) acyltransferase, mitochondrial membrane (No1), encoded by TAZ1.
- cardiolipin (1-16:1, 2-16:1, 3-18:1, 4-16:1) [mitochondrial membrane] + 1-acylglycerophosphocholine (18:0) [mitochondrial membrane] + 8.23045e-06 prot_Q06510 [cytoplasm] => monolysocardiolipin (2-16:1, 3-18:1, 4-16:1) [mitochondrial membrane] + phosphatidylcholine (1-18:0, 2-16:1) [mitochondrial membrane]. MLCL (2-16:1, 3-18:1, 4-16:1):PC (1-18:0, 2-16:1) acyltransferase, mitochondrial membrane (reversible) (No1), encoded by TAZ1.
- monolysocardiolipin (2-16:1, 3-18:1, 4-16:1) [mitochondrial membrane] + phosphatidylcholine (1-18:0, 2-16:1) [mitochondrial membrane] + 8.23045e-06 prot_Q06510 [cytoplasm] => cardiolipin (1-16:1, 2-16:1, 3-18:1, 4-16:1) [mitochondrial membrane] + 1-acylglycerophosphocholine (18:0) [mitochondrial membrane]. MLCL (2-16:1, 3-18:1, 4-16:1):PC (1-18:0, 2-16:1) acyltransferase, mitochondrial membrane (No1), encoded by TAZ1.
- cardiolipin (1-16:1, 2-16:1, 3-18:1, 4-16:1) [mitochondrial membrane] + 1-acylglycerophosphocholine (18:1) [mitochondrial membrane] + 8.23045e-06 prot_Q06510 [cytoplasm] => monolysocardiolipin (2-16:1, 3-18:1, 4-16:1) [mitochondrial membrane] + phosphatidylcholine (1-18:1, 2-16:1) [mitochondrial membrane]. MLCL (2-16:1, 3-18:1, 4-16:1):PC (1-18:1, 2-16:1) acyltransferase, mitochondrial membrane (reversible) (No1), encoded by TAZ1.
- monolysocardiolipin (2-16:1, 3-18:1, 4-16:1) [mitochondrial membrane] + phosphatidylcholine (1-18:1, 2-16:1) [mitochondrial membrane] + 8.23045e-06 prot_Q06510 [cytoplasm] => cardiolipin (1-16:1, 2-16:1, 3-18:1, 4-16:1) [mitochondrial membrane] + 1-acylglycerophosphocholine (18:1) [mitochondrial membrane]. MLCL (2-16:1, 3-18:1, 4-16:1):PC (1-18:1, 2-16:1) acyltransferase, mitochondrial membrane (No1), encoded by TAZ1.
- cardiolipin (1-16:1, 2-16:1, 3-18:1, 4-16:1) [mitochondrial membrane] + 1-acylglycerophosphocholine (16:0) [mitochondrial membrane] + 8.23045e-06 prot_Q06510 [cytoplasm] => monolysocardiolipin (1-16:1, 2-16:1, 4-16:1) [mitochondrial membrane] + phosphatidylcholine (1-16:0, 2-18:1) [mitochondrial membrane]. MLCL (1-16:1, 2-16:1, 4-16:1):PC (1-16:0, 2-18:1) acyltransferase, mitochondrial membrane (reversible) (No1), encoded by TAZ1.
- monolysocardiolipin (1-16:1, 2-16:1, 4-16:1) [mitochondrial membrane] + phosphatidylcholine (1-16:1, 2-18:1) [mitochondrial membrane] + 8.23045e-06 prot_Q06510 [cytoplasm] => cardiolipin (1-16:1, 2-16:1, 3-18:1, 4-16:1) [mitochondrial membrane] + 1-acylglycerophosphocholine (16:1) [mitochondrial membrane]. MLCL (1-16:1, 2-16:1, 4-16:1):PC (1-16:1, 2-18:1) acyltransferase, mitochondrial membrane (No1), encoded by TAZ1.
- cardiolipin (1-16:1, 2-16:1, 3-18:1, 4-16:1) [mitochondrial membrane] + 1-acylglycerophosphocholine (16:1) [mitochondrial membrane] + 8.23045e-06 prot_Q06510 [cytoplasm] => monolysocardiolipin (1-16:1, 2-16:1, 4-16:1) [mitochondrial membrane] + phosphatidylcholine (1-16:1, 2-18:1) [mitochondrial membrane]. MLCL (1-16:1, 2-16:1, 4-16:1):PC (1-16:1, 2-18:1) acyltransferase, mitochondrial membrane (reversible) (No1), encoded by TAZ1.
- monolysocardiolipin (1-16:1, 2-16:1, 4-16:1) [mitochondrial membrane] + phosphatidylcholine (1-18:0, 2-18:1) [mitochondrial membrane] + 8.23045e-06 prot_Q06510 [cytoplasm] => cardiolipin (1-16:1, 2-16:1, 3-18:1, 4-16:1) [mitochondrial membrane] + 1-acylglycerophosphocholine (18:0) [mitochondrial membrane]. MLCL (1-16:1, 2-16:1, 4-16:1):PC (1-18:0, 2-18:1) acyltransferase, mitochondrial membrane (No1), encoded by TAZ1.
- cardiolipin (1-16:1, 2-16:1, 3-18:1, 4-16:1) [mitochondrial membrane] + 1-acylglycerophosphocholine (18:0) [mitochondrial membrane] + 8.23045e-06 prot_Q06510 [cytoplasm] => monolysocardiolipin (1-16:1, 2-16:1, 4-16:1) [mitochondrial membrane] + phosphatidylcholine (1-18:0, 2-18:1) [mitochondrial membrane]. MLCL (1-16:1, 2-16:1, 4-16:1):PC (1-18:0, 2-18:1) acyltransferase, mitochondrial membrane (reversible) (No1), encoded by TAZ1.
- monolysocardiolipin (1-16:1, 2-16:1, 4-16:1) [mitochondrial membrane] + phosphatidylcholine (1-18:1, 2-18:1) [mitochondrial membrane] + 8.23045e-06 prot_Q06510 [cytoplasm] => cardiolipin (1-16:1, 2-16:1, 3-18:1, 4-16:1) [mitochondrial membrane] + 1-acylglycerophosphocholine (18:1) [mitochondrial membrane]. MLCL (1-16:1, 2-16:1, 4-16:1):PC (1-18:1, 2-18:1) acyltransferase, mitochondrial membrane (No1), encoded by TAZ1.
- cardiolipin (1-16:1, 2-16:1, 3-18:1, 4-16:1) [mitochondrial membrane] + 1-acylglycerophosphocholine (18:1) [mitochondrial membrane] + 8.23045e-06 prot_Q06510 [cytoplasm] => monolysocardiolipin (1-16:1, 2-16:1, 4-16:1) [mitochondrial membrane] + phosphatidylcholine (1-18:1, 2-18:1) [mitochondrial membrane]. MLCL (1-16:1, 2-16:1, 4-16:1):PC (1-18:1, 2-18:1) acyltransferase, mitochondrial membrane (reversible) (No1), encoded by TAZ1.
- monolysocardiolipin (2-16:1, 3-16:0, 4-16:1) [mitochondrial membrane] + phosphatidylcholine (1-18:1, 2-18:1) [mitochondrial membrane] + 8.23045e-06 prot_Q06510 [cytoplasm] => cardiolipin (1-18:1, 2-16:1, 3-16:0, 4-16:1) [mitochondrial membrane] + 1-acylglycerophosphocholine (18:1) [mitochondrial membrane]. MLCL (2-16:1, 3-16:0, 4-16:1):PC (1-18:1, 2-18:1) acyltransferase, mitochondrial membrane (No1), encoded by TAZ1.
- H2O [mitochondrial membrane] + cardiolipin (1-18:1, 2-16:1, 3-16:0, 4-16:1) [mitochondrial membrane] + 1.72533e-06 prot_P53264 [cytoplasm] => H+ [mitochondrial membrane] + palmitate [mitochondrial membrane] + monolysocardiolipin (1-18:1, 2-16:1, 4-16:1) [mitochondrial membrane]. CL (1-18:1, 2-16:1, 3-16:0, 4-16:1) phospholipase (3-position), mitochondrial membrane (No1), encoded by CLD1.
- monolysocardiolipin (1-18:1, 2-16:1, 4-16:1) [mitochondrial membrane] + phosphatidylcholine (1-16:0, 2-16:1) [mitochondrial membrane] + 8.23045e-06 prot_Q06510 [cytoplasm] => cardiolipin (1-18:1, 2-16:1, 3-16:1, 4-16:1) [mitochondrial membrane] + 1-acylglycerophosphocholine (16:0) [mitochondrial membrane]. MLCL (1-18:1, 2-16:1, 4-16:1):PC (1-16:0, 2-16:1) acyltransferase, mitochondrial membrane (No1), encoded by TAZ1.
- cardiolipin (1-18:1, 2-16:1, 3-16:1, 4-16:1) [mitochondrial membrane] + 1-acylglycerophosphocholine (16:0) [mitochondrial membrane] + 8.23045e-06 prot_Q06510 [cytoplasm] => monolysocardiolipin (2-16:1, 3-16:1, 4-16:1) [mitochondrial membrane] + phosphatidylcholine (1-16:0, 2-18:1) [mitochondrial membrane]. MLCL (2-16:1, 3-16:1, 4-16:1):PC (1-16:0, 2-18:1) acyltransferase, mitochondrial membrane (reversible) (No1), encoded by TAZ1.
- monolysocardiolipin (2-16:1, 3-16:1, 4-16:1) [mitochondrial membrane] + phosphatidylcholine (1-16:0, 2-18:1) [mitochondrial membrane] + 8.23045e-06 prot_Q06510 [cytoplasm] => cardiolipin (1-18:1, 2-16:1, 3-16:1, 4-16:1) [mitochondrial membrane] + 1-acylglycerophosphocholine (16:0) [mitochondrial membrane]. MLCL (2-16:1, 3-16:1, 4-16:1):PC (1-16:0, 2-18:1) acyltransferase, mitochondrial membrane (No1), encoded by TAZ1.
- cardiolipin (1-18:1, 2-16:1, 3-16:1, 4-16:1) [mitochondrial membrane] + 1-acylglycerophosphocholine (16:1) [mitochondrial membrane] + 8.23045e-06 prot_Q06510 [cytoplasm] => monolysocardiolipin (2-16:1, 3-16:1, 4-16:1) [mitochondrial membrane] + phosphatidylcholine (1-16:1, 2-18:1) [mitochondrial membrane]. MLCL (2-16:1, 3-16:1, 4-16:1):PC (1-16:1, 2-18:1) acyltransferase, mitochondrial membrane (reversible) (No1), encoded by TAZ1.
- monolysocardiolipin (2-16:1, 3-16:1, 4-16:1) [mitochondrial membrane] + phosphatidylcholine (1-16:1, 2-18:1) [mitochondrial membrane] + 8.23045e-06 prot_Q06510 [cytoplasm] => cardiolipin (1-18:1, 2-16:1, 3-16:1, 4-16:1) [mitochondrial membrane] + 1-acylglycerophosphocholine (16:1) [mitochondrial membrane]. MLCL (2-16:1, 3-16:1, 4-16:1):PC (1-16:1, 2-18:1) acyltransferase, mitochondrial membrane (No1), encoded by TAZ1.
- cardiolipin (1-18:1, 2-16:1, 3-16:1, 4-16:1) [mitochondrial membrane] + 1-acylglycerophosphocholine (18:0) [mitochondrial membrane] + 8.23045e-06 prot_Q06510 [cytoplasm] => monolysocardiolipin (2-16:1, 3-16:1, 4-16:1) [mitochondrial membrane] + phosphatidylcholine (1-18:0, 2-18:1) [mitochondrial membrane]. MLCL (2-16:1, 3-16:1, 4-16:1):PC (1-18:0, 2-18:1) acyltransferase, mitochondrial membrane (reversible) (No1), encoded by TAZ1.
- monolysocardiolipin (2-16:1, 3-16:1, 4-16:1) [mitochondrial membrane] + phosphatidylcholine (1-18:0, 2-18:1) [mitochondrial membrane] + 8.23045e-06 prot_Q06510 [cytoplasm] => cardiolipin (1-18:1, 2-16:1, 3-16:1, 4-16:1) [mitochondrial membrane] + 1-acylglycerophosphocholine (18:0) [mitochondrial membrane]. MLCL (2-16:1, 3-16:1, 4-16:1):PC (1-18:0, 2-18:1) acyltransferase, mitochondrial membrane (No1), encoded by TAZ1.
- cardiolipin (1-18:1, 2-16:1, 3-16:1, 4-16:1) [mitochondrial membrane] + 1-acylglycerophosphocholine (18:1) [mitochondrial membrane] + 8.23045e-06 prot_Q06510 [cytoplasm] => monolysocardiolipin (2-16:1, 3-16:1, 4-16:1) [mitochondrial membrane] + phosphatidylcholine (1-18:1, 2-18:1) [mitochondrial membrane]. MLCL (2-16:1, 3-16:1, 4-16:1):PC (1-18:1, 2-18:1) acyltransferase, mitochondrial membrane (reversible) (No1), encoded by TAZ1.
- monolysocardiolipin (2-16:1, 3-16:1, 4-16:1) [mitochondrial membrane] + phosphatidylcholine (1-18:1, 2-18:1) [mitochondrial membrane] + 8.23045e-06 prot_Q06510 [cytoplasm] => cardiolipin (1-18:1, 2-16:1, 3-16:1, 4-16:1) [mitochondrial membrane] + 1-acylglycerophosphocholine (18:1) [mitochondrial membrane]. MLCL (2-16:1, 3-16:1, 4-16:1):PC (1-18:1, 2-18:1) acyltransferase, mitochondrial membrane (No1), encoded by TAZ1.
- cardiolipin (1-18:1, 2-16:1, 3-16:1, 4-16:1) [mitochondrial membrane] + 1-acylglycerophosphocholine (16:0) [mitochondrial membrane] + 8.23045e-06 prot_Q06510 [cytoplasm] => monolysocardiolipin (1-18:1, 2-16:1, 4-16:1) [mitochondrial membrane] + phosphatidylcholine (1-16:0, 2-16:1) [mitochondrial membrane]. MLCL (1-18:1, 2-16:1, 4-16:1):PC (1-16:0, 2-16:1) acyltransferase, mitochondrial membrane (reversible) (No1), encoded by TAZ1.
- monolysocardiolipin (1-18:1, 2-16:1, 4-16:1) [mitochondrial membrane] + phosphatidylcholine (1-16:1, 2-16:1) [mitochondrial membrane] + 8.23045e-06 prot_Q06510 [cytoplasm] => cardiolipin (1-18:1, 2-16:1, 3-16:1, 4-16:1) [mitochondrial membrane] + 1-acylglycerophosphocholine (16:1) [mitochondrial membrane]. MLCL (1-18:1, 2-16:1, 4-16:1):PC (1-16:1, 2-16:1) acyltransferase, mitochondrial membrane (No1), encoded by TAZ1.
- cardiolipin (1-18:1, 2-16:1, 3-16:1, 4-16:1) [mitochondrial membrane] + 1-acylglycerophosphocholine (16:1) [mitochondrial membrane] + 8.23045e-06 prot_Q06510 [cytoplasm] => monolysocardiolipin (1-18:1, 2-16:1, 4-16:1) [mitochondrial membrane] + phosphatidylcholine (1-16:1, 2-16:1) [mitochondrial membrane]. MLCL (1-18:1, 2-16:1, 4-16:1):PC (1-16:1, 2-16:1) acyltransferase, mitochondrial membrane (reversible) (No1), encoded by TAZ1.
- monolysocardiolipin (1-18:1, 2-16:1, 4-16:1) [mitochondrial membrane] + phosphatidylcholine (1-18:0, 2-16:1) [mitochondrial membrane] + 8.23045e-06 prot_Q06510 [cytoplasm] => cardiolipin (1-18:1, 2-16:1, 3-16:1, 4-16:1) [mitochondrial membrane] + 1-acylglycerophosphocholine (18:0) [mitochondrial membrane]. MLCL (1-18:1, 2-16:1, 4-16:1):PC (1-18:0, 2-16:1) acyltransferase, mitochondrial membrane (No1), encoded by TAZ1.
- cardiolipin (1-18:1, 2-16:1, 3-16:1, 4-16:1) [mitochondrial membrane] + 1-acylglycerophosphocholine (18:0) [mitochondrial membrane] + 8.23045e-06 prot_Q06510 [cytoplasm] => monolysocardiolipin (1-18:1, 2-16:1, 4-16:1) [mitochondrial membrane] + phosphatidylcholine (1-18:0, 2-16:1) [mitochondrial membrane]. MLCL (1-18:1, 2-16:1, 4-16:1):PC (1-18:0, 2-16:1) acyltransferase, mitochondrial membrane (reversible) (No1), encoded by TAZ1.
- monolysocardiolipin (1-18:1, 2-16:1, 4-16:1) [mitochondrial membrane] + phosphatidylcholine (1-18:1, 2-16:1) [mitochondrial membrane] + 8.23045e-06 prot_Q06510 [cytoplasm] => cardiolipin (1-18:1, 2-16:1, 3-16:1, 4-16:1) [mitochondrial membrane] + 1-acylglycerophosphocholine (18:1) [mitochondrial membrane]. MLCL (1-18:1, 2-16:1, 4-16:1):PC (1-18:1, 2-16:1) acyltransferase, mitochondrial membrane (No1), encoded by TAZ1.
- cardiolipin (1-18:1, 2-16:1, 3-16:1, 4-16:1) [mitochondrial membrane] + 1-acylglycerophosphocholine (18:1) [mitochondrial membrane] + 8.23045e-06 prot_Q06510 [cytoplasm] => monolysocardiolipin (1-18:1, 2-16:1, 4-16:1) [mitochondrial membrane] + phosphatidylcholine (1-18:1, 2-16:1) [mitochondrial membrane]. MLCL (1-18:1, 2-16:1, 4-16:1):PC (1-18:1, 2-16:1) acyltransferase, mitochondrial membrane (reversible) (No1), encoded by TAZ1.

Subsystem: Glycerophospholipid metabolism